# Biosynthesis of secondary metabolites - Kineococcus sp. DHX-1
KEGG pathway kih01110
Organism: Kineococcus sp. DHX-1
Genes are placed on KEGG's reference pathway by orthology. The organism may not use every step.
Only part of this genome's gene assignments is listed here.
Class: Pathway map

Reactions:
* L-Glutamate <=> L-Glutamyl-tRNA(Glu). tRNA(Glu) + L-Glutamate + ATP <=> L-Glutamyl-tRNA(Glu) + Diphosphate + AMP (R05578, EC 6.1.1.17). Catalysed by glutamyl-tRNA synthetase: gltX (ACFEMC_12835).
* Glycine <=> Ammonia. Glycine + Tetrahydrofolate + NAD+ <=> 5,10-Methylenetetrahydrofolate + Ammonia + CO2 + NADH + H+ (R01221, EC 1.4.1.27). Catalysed by dihydrolipoyl dehydrogenase: lpdA (ACFEMC_07445); glycine cleavage system T protein (aminomethyltransferase): gcvT (ACFEMC_02845).
* 2-C-Methyl-D-erythritol 2,4-cyclodiphosphate <=> 1-Hydroxy-2-methyl-2-butenyl 4-diphosphate. 2-C-Methyl-D-erythritol 2,4-cyclodiphosphate + 2 Reduced ferredoxin <=> 1-Hydroxy-2-methyl-2-butenyl 4-diphosphate + H2O + 2 Oxidized ferredoxin (R08689, EC 1.17.7.1). Catalysed by (E)-4-hydroxy-3-methylbut-2-enyl-diphosphate synthase: ispG (ACFEMC_12425).
* 2-C-Methyl-D-erythritol 2,4-cyclodiphosphate <=> 1-Hydroxy-2-methyl-2-butenyl 4-diphosphate. 1-Hydroxy-2-methyl-2-butenyl 4-diphosphate + H2O + Oxidized flavodoxin <=> 2-C-Methyl-D-erythritol 2,4-cyclodiphosphate + Reduced flavodoxin (R10859, EC 1.17.7.3). Catalysed by (E)-4-hydroxy-3-methylbut-2-enyl-diphosphate synthase: ispG.
* L-Methionine <=> S-Adenosyl-L-methionine. Orthophosphate + Diphosphate + S-Adenosyl-L-methionine <=> ATP + L-Methionine + H2O (R00177, EC 2.5.1.6). Catalysed by S-adenosylmethionine synthetase: metK (ACFEMC_09185).
* (2S,4S)-4-Hydroxy-2,3,4,5-tetrahydrodipicolinate <=> 2,3,4,5-Tetrahydrodipicolinate. 2,3,4,5-Tetrahydrodipicolinate + NAD+ + H2O <=> (2S,4S)-4-Hydroxy-2,3,4,5-tetrahydrodipicolinate + NADH + H+ (R04198, EC 1.17.1.8). Catalysed by 4-hydroxy-tetrahydrodipicolinate reductase: dapB (ACFEMC_12230).
* (2S,4S)-4-Hydroxy-2,3,4,5-tetrahydrodipicolinate <=> 2,3,4,5-Tetrahydrodipicolinate. 2,3,4,5-Tetrahydrodipicolinate + NADP+ + H2O <=> (2S,4S)-4-Hydroxy-2,3,4,5-tetrahydrodipicolinate + NADPH + H+ (R04199, EC 1.17.1.8). Catalysed by 4-hydroxy-tetrahydrodipicolinate reductase: dapB.
* L-Citrulline <=> N-(L-Arginino)succinate. ATP + L-Citrulline + L-Aspartate <=> AMP + Diphosphate + N-(L-Arginino)succinate (R01954, EC 6.3.4.5). Catalysed by argininosuccinate synthase: argG (ACFEMC_03095).
* alpha-Isopropylmalate <=> 2-Isopropylmaleate. alpha-Isopropylmalate <=> 2-Isopropylmaleate + H2O (R03968, EC 4.2.1.33). Catalysed by 3-isopropylmalate/(R)-2-methylmalate dehydratase large subunit: leuC (ACFEMC_12815).
* (2R,3S)-3-Isopropylmalate <=> 2-Isopropylmaleate. (2R,3S)-3-Isopropylmalate <=> 2-Isopropylmaleate + H2O (R04001, EC 4.2.1.33). Catalysed by 3-isopropylmalate/(R)-2-methylmalate dehydratase large subunit: leuC.
* Acetate <=> Acetyl-CoA. ATP + Acetate + CoA <=> AMP + Diphosphate + Acetyl-CoA (R00235, EC 6.2.1.1). Catalysed by acetyl-CoA synthetase: acs (ACFEMC_06185), acs (ACFEMC_19350).
* Pyruvate <=> Phosphoenolpyruvate. ATP + Pyruvate <=> ADP + Phosphoenolpyruvate (R00200, EC 2.7.1.40). Catalysed by pyruvate kinase: pyk (ACFEMC_09355).
* Pyruvate <=> Acetyl-CoA. Pyruvate + CoA + NAD+ <=> Acetyl-CoA + CO2 + NADH + H+ (R00209, EC 1.2.1.104). Catalysed by dihydrolipoyl dehydrogenase: lpdA.
* Dopamine <=> 3,4-Dihydroxyphenylacetaldehyde. Dopamine + H2O + Oxygen <=> 3,4-Dihydroxyphenylacetaldehyde + Ammonia + Hydrogen peroxide (R04300, EC 1.4.3.21). Catalysed by primary-amine oxidase: ACFEMC_03590.
* 2-Oxoglutarate <=> Succinyl-CoA. 2-Oxoglutarate + CoA + NAD+ <=> Succinyl-CoA + CO2 + NADH + H+ (R08549, EC 1.2.1.105). Catalysed by dihydrolipoyl dehydrogenase: lpdA.
* 2-(2'-Methylthio)ethylmalic acid <=> 3-(2'-Methylthio)ethylmalic acid (R08620, EC 4.2.1.170). Catalysed by 3-isopropylmalate/(R)-2-methylmalate dehydratase large subunit: leuC.
* N-Acetyl-L-glutamate 5-semialdehyde <=> N-Acetyl-L-glutamate 5-phosphate. N-Acetyl-L-glutamate 5-semialdehyde + Orthophosphate + NADP+ <=> N-Acetyl-L-glutamate 5-phosphate + NADPH + H+ (R03443, EC 1.2.1.38). Catalysed by N-acetyl-gamma-glutamyl-phosphate reductase: argC (ACFEMC_08200).
* N-Methylputrescine <=> 1-Methylpyrrolinium. N-Methylputrescine + Oxygen + H+ <=> 1-Methylpyrrolinium + Hydrogen peroxide + Ammonia (R04027, EC 1.4.3.21). Catalysed by primary-amine oxidase: ACFEMC_03590.
* D-Glyceraldehyde 3-phosphate <=> 3-Phospho-D-glyceroyl phosphate. D-Glyceraldehyde 3-phosphate + Orthophosphate + NAD+ <=> 3-Phospho-D-glyceroyl phosphate + NADH + H+ (R01061, EC 1.2.1.12). Catalysed by glyceraldehyde 3-phosphate dehydrogenase (phosphorylating): gap (ACFEMC_16360).
* 2-Oxoadipate <=> Glutaryl-CoA. 2-Oxoadipate + CoA + NAD+ <=> Glutaryl-CoA + CO2 + NADH + H+ (R01933, EC 1.2.1.-). Catalysed by dihydrolipoyl dehydrogenase: lpdA.
* D-Glucose 1-phosphate <=> alpha-D-Glucose 6-phosphate (R00959, EC 5.4.2.2). Catalysed by phosphoglucomutase: pgm (ACFEMC_21160).
* 6-Phospho-D-gluconate <=> D-Ribulose 5-phosphate. 6-Phospho-D-gluconate + NADP+ <=> D-Ribulose 5-phosphate + CO2 + NADPH + H+ (R01528, EC 1.1.1.44). Catalysed by 6-phosphogluconate dehydrogenase: gndA (ACFEMC_11885), gnd (ACFEMC_22420).
* 6-Phospho-D-gluconate <=> D-Ribulose 5-phosphate. 6-Phospho-D-gluconate + NAD+ <=> D-Ribulose 5-phosphate + CO2 + NADH + H+ (R10221, EC 1.1.1.343). Catalysed by 6-phosphogluconate dehydrogenase: gndA, gnd.
* D-Glucose 1-phosphate <=> D-Glucose 6-phosphate (R08639, EC 5.4.2.2). Catalysed by phosphoglucomutase: pgm.
* Starch <=> D-Glucose 1-phosphate. Starch + Orthophosphate <=> Amylose + D-Glucose 1-phosphate (R02111, EC 2.4.1.1). Catalysed by 4-alpha-glucanotransferase: malQ (ACFEMC_05965).
* Succinate <=> Succinyl-CoA. ATP + Succinate + CoA <=> ADP + Orthophosphate + Succinyl-CoA (R00405, EC 6.2.1.5). Catalysed by succinyl-CoA synthetase alpha subunit: sucD (ACFEMC_17390); succinyl-CoA synthetase beta subunit: sucC (ACFEMC_17395).
* Cadaverine <=> 5-Aminopentanal. Cadaverine + H2O + Oxygen <=> 5-Aminopentanal + Ammonia + Hydrogen peroxide (R06740, EC 1.4.3.21). Catalysed by primary-amine oxidase: ACFEMC_03590.
* Xanthosine 5'-phosphate <=> Xanthine. Xanthosine 5'-phosphate + Diphosphate <=> Xanthine + 5-Phospho-alpha-D-ribose 1-diphosphate (R02142, EC 2.4.2.8). Catalysed by hypoxanthine phosphoribosyltransferase: hpt (ACFEMC_18770).
* beta-D-Glucose <=> beta-D-Glucose 6-phosphate. Polyphosphate + beta-D-Glucose <=> Polyphosphate + beta-D-Glucose 6-phosphate (R02187, EC 2.7.1.63). Catalysed by polyphosphate glucokinase: ppgK (ACFEMC_07210).
* alpha-D-Glucose <=> alpha-D-Glucose 6-phosphate. Polyphosphate + alpha-D-Glucose <=> Polyphosphate + alpha-D-Glucose 6-phosphate (R02189, EC 2.7.1.63). Catalysed by polyphosphate glucokinase: ppgK.
* 5'-Phosphoribosyl-N-formylglycinamide <=> 2-(Formamido)-N1-(5'-phosphoribosyl)acetamidine. ATP + 5'-Phosphoribosyl-N-formylglycinamide + L-Glutamine + H2O <=> ADP + Orthophosphate + 2-(Formamido)-N1-(5'-phosphoribosyl)acetamidine + L-Glutamate (R04463, EC 6.3.5.3). Catalysed by phosphoribosylformylglycinamidine synthase subunit PurL: purL (ACFEMC_02715).
* 2-(Formamido)-N1-(5'-phosphoribosyl)acetamidine <=> Aminoimidazole ribotide. ATP + 2-(Formamido)-N1-(5'-phosphoribosyl)acetamidine <=> ADP + Orthophosphate + Aminoimidazole ribotide (R04208, EC 6.3.3.1). Catalysed by phosphoribosylformylglycinamidine cyclo-ligase: purM (ACFEMC_02885).
* (S)-3-Methyl-2-oxopentanoic acid + Enzyme N6-(lipoyl)lysine <=> [Dihydrolipoyllysine-residue (2-methylpropanoyl)transferase] S-(2-methylbutanoyl)dihydrolipoyllysine + CO2 (R04225, EC 1.2.4.4). Catalysed by 2-oxoisovalerate dehydrogenase E1 component subunit alpha: pdhA (ACFEMC_00885).
* Enzyme N6-(dihydrolipoyl)lysine + NAD+ <=> Enzyme N6-(lipoyl)lysine + NADH + H+ (R07618, EC 1.8.1.4). Catalysed by dihydrolipoyl dehydrogenase: lpdA.
